beta-Alanine metabolism - Brucella abortus BER
KEGG pathway babs00410
Organism: Brucella abortus BER (Prokaryotes > Bacteria > Alphaproteobacteria > Brucella)
The steps and any description are KEGG's general ones. This genome's genes are matched to them by orthology.
Class: Metabolism > Metabolism of other amino acids

Pyrimidine degradation, uracil => beta-alanine, thymine => 3-aminoisobutanoate (module M00046, complete in this genome):
1) Uracil <=> 5,6-Dihydrouracil. 5,6-Dihydrouracil + NAD+ <=> Uracil + NADH + H+ (R00977, EC 1.3.1.1). Catalysed by dihydropyrimidine dehydrogenase (NAD+) subunit PreT: DK51_1141; dihydropyrimidine dehydrogenase (NAD+) subunit PreA: DK51_1142.
2) 5,6-Dihydrouracil <=> 3-Ureidopropionate. 5,6-Dihydrouracil + H2O <=> 3-Ureidopropionate (R02269, EC 3.5.2.2). Catalysed by dihydropyrimidinase: hydA (DK51_1146).
3) 3-Ureidopropionate <=> beta-Alanine. 3-Ureidopropionate + H2O <=> beta-Alanine + CO2 + Ammonia (R00905, EC 3.5.1.6). Catalysed by beta-ureidopropionase / N-carbamoyl-L-amino-acid hydrolase: DK51_1145.
4) New starting compound: Thymine => (R)-5,6-Dihydrothymine. (R)-5,6-Dihydrothymine + NAD+ <=> Thymine + NADH + H+ (R11026, EC 1.3.1.1). Catalysed by dihydropyrimidine dehydrogenase (NAD+) subunit PreT: DK51_1141; dihydropyrimidine dehydrogenase (NAD+) subunit PreA: DK51_1142.
5) (R)-5,6-Dihydrothymine => (R)-3-Ureidoisobutyrate. (R)-5,6-Dihydrothymine + H2O <=> (R)-3-Ureidoisobutyrate (R03055, EC 3.5.2.2). Catalysed by dihydropyrimidinase: hydA.
6) (R)-3-Ureidoisobutyrate => (R)-3-Amino-2-methylpropanoate. (R)-3-Ureidoisobutyrate + H2O <=> (R)-3-Amino-2-methylpropanoate + CO2 + Ammonia (R04666, EC 3.5.1.6). Catalysed by beta-ureidopropionase / N-carbamoyl-L-amino-acid hydrolase: DK51_1145.

Further reactions:
Propanoyl-CoA <=> Propenoyl-CoA. Electron-transferring flavoprotein + Propanoyl-CoA <=> Reduced electron-transferring flavoprotein + Propenoyl-CoA (R04432, EC 1.3.8.1). Catalysed by butyryl-CoA dehydrogenase: DK51_2237.
Propenoyl-CoA <=> 3-Hydroxypropionyl-CoA. 3-Hydroxypropionyl-CoA <=> Propenoyl-CoA + H2O (R03045, EC 4.2.1.17). Catalysed by enoyl-CoA hydratase: DK51_1444, DK51_2410, DK51_2723; 3-hydroxyacyl-CoA dehydrogenase / enoyl-CoA hydratase / 3-hydroxybutyryl-CoA epimerase: DK51_3016.
3-Oxopropanoate => Acetyl-CoA. 3-Oxopropanoate + CoA + NAD+ <=> Acetyl-CoA + CO2 + NADH + H+ (R00705, EC 1.2.1.18, 1.2.1.27). Catalysed by malonate-semialdehyde dehydrogenase (acetylating) / methylmalonate-semialdehyde dehydrogenase: mmsA (DK51_1780).
3-Oxopropanoate => Acetyl-CoA. 3-Oxopropanoate + CoA + NADP+ <=> Acetyl-CoA + CO2 + NADPH + H+ (R00706, EC 1.2.1.18). Catalysed by malonate-semialdehyde dehydrogenase (acetylating) / methylmalonate-semialdehyde dehydrogenase: mmsA.
3-Oxopropanoate <=> beta-Alanine. L-Alanine + 3-Oxopropanoate <=> Pyruvate + beta-Alanine (R00907, EC 2.6.1.18). Catalysed by beta-alanine--pyruvate transaminase: DK51_2891.
beta-Alanine => Pantothenate. ATP + (R)-Pantoate + beta-Alanine <=> AMP + Diphosphate + Pantothenate (R02473, EC 6.3.2.1). Catalysed by pantoate--beta-alanine ligase: panC (DK51_1098).
L-Aspartate => beta-Alanine. L-Aspartate <=> beta-Alanine + CO2 (R00489, EC 4.1.1.15). Catalysed by glutamate decarboxylase: DK51_2305.
3-Aminopropanal => beta-Alanine. 3-Aminopropanal + NAD+ + H2O <=> beta-Alanine + NADH + H+ (R00904, EC 1.2.1.3). Catalysed by aldehyde dehydrogenase (NAD+): DK51_2804, aldA (DK51_3129).
4-Aminobutyraldehyde => 4-Aminobutanoate. 4-Aminobutyraldehyde + NAD+ + H2O <=> 4-Aminobutanoate + NADH + H+ (R02549, EC 1.2.1.3). Catalysed by aldehyde dehydrogenase (NAD+): DK51_2804, aldA.

Compounds on the reference map, across all species:
Acetyl-CoA; L-Aspartate; Malonyl-CoA; beta-Alanine; Propanoyl-CoA; Uracil; L-Histidine; 3-Oxopropanoate; Spermidine; 4-Aminobutanoate; Malonate; Carnosine; 5,6-Dihydrouracil; 4-Aminobutyraldehyde; Spermine; Propynoate; Pantothenate; Propenoyl-CoA; 1,3-Diaminopropane; 3-Hydroxypropanoate; N-Acetyl-beta-alanine; beta-Alanyl-N(pi)-methyl-L-histidine; beta-Alanyl-CoA; 3-Ureidopropionate; D-4'-Phosphopantothenate; Quinolinate; beta-Alanyl-L-arginine; beta-Alanyl-L-lysine; 3-Aminopropanal; 3-Hydroxypropionyl-CoA; beta-Nitropropanoate; 3-Aminopropiononitrile

Modules complete in this genome:
Pyrimidine degradation, uracil => beta-alanine, thymine => 3-aminoisobutanoate (M00046)

Related pathways:
Fatty acid biosynthesis; Pyrimidine metabolism; Alanine, aspartate and glutamate metabolism; Arginine and proline metabolism; Cyanoamino acid metabolism; Propanoate metabolism; Pantothenate and CoA biosynthesis
